One subsystem of AGORA2 Streptococcus agalactiae GB00901, a genome-scale metabolic model of Streptococcus agalactiae GB00901, version 2.01: 4 reactions and 8 genes.

1. Adenine Phosphoribosyltransferase, EC 2.4.2.7, 2.4.2.8
   Adenine + 5-Phospho-alpha-D-ribose 1-diphosphate => AMP + Diphosphate  (cytosol)
   Genes: QOR44_RS06015 [WP_000365343.1] or SAG0353_RS112135
   Rhea 16612; KEGG R00190; MetaNetX MNXR95482

2. Guanine Phosphoribosyltransferase, EC 2.4.2.22, 2.4.2.7, 2.4.2.8
   Guanine + 5-Phospho-alpha-D-ribose 1-diphosphate => GMP + Diphosphate  (cytosol)
   Genes: hpt [WP_000892188.1] or SAG0353_RS119200
   Rhea 25427; KEGG R01229; MetaNetX MNXR100409

3. Hypoxanthine Phosphoribosyltransferase (Hypoxanthine), EC 2.4.2.8
   Hypoxanthine + 5-Phospho-alpha-D-ribose 1-diphosphate => IMP + Diphosphate  (cytosol)
   Genes: SAG0353_RS119200 or hpt [WP_000892188.1]
   Rhea 17976; KEGG R01132; MetaNetX MNXR100752

4. uracil phosphoribosyltransferase, EC 2.4.2.9
   5-Phospho-alpha-D-ribose 1-diphosphate + uracil => Diphosphate + UMP  (cytosol)
   Genes: (QOR44_RS02145 [WP_000156042.1] or WP_000514489.1 or SAG0353_RS116365 or SAG0353_RS115360) and SAG0353_RS115360
   KEGG R00966; MetaNetX MNXR105142

Subsystem: Nucleotide salvage pathway